Lactobacillus plantarum strain 299v (Tjmoutinho/Lactobacillus): Folate biosynthesis
Organism: Lactiplantibacillus plantarum
10 reactions and 8 genes.
The model file names no subsystems; reactions are grouped by the subsystem or pathway that their identifiers have in BiGG, VMH, KEGG or MetaCyc, so a group may be only a fragment of its pathway.

- Dihydroneopterin <=> Glycolaldehyde + 6-hydroxymethyl dihydropterin in the cytosol. 2-amino-4-hydroxy-6-(D-erythro-1,2,3-trihydroxypropyl)-7,8-dihydropteridine glycolaldehyde-lyase (EC 4.1.2.25), encoded by 1590_._349_._peg_._1606.
- ATP + 6-hydroxymethyl dihydropterin <=> AMP + H+ + 2-Amino-4-hydroxy-6-hydroxymethyl-7-8-dihydropteridinediphosphate in the cytosol. ATP:2-amino-4-hydroxy-6-hydroxymethyl-7,8-dihydropteridine 6'-pyrophosphotransferase (EC 2.7.6.3), encoded by 1590_._349_._peg_._1605.
- ABEE + 2-Amino-4-hydroxy-6-hydroxymethyl-7-8-dihydropteridinediphosphate => PPi + H+ + Dihydropteroate in the cytosol. 2-amino-4-hydroxy-6-hydroxymethyl-7,8-dihydropteridine-diphosphate:4-aminobenzoate 2-amino-4-hydroxydihydropteridine-6-methenyltransferase (EC 2.5.1.15), encoded by 1590_._349_._peg_._1601 or 1590_._349_._peg_._518.
- ABEE + 6-hydroxymethyl dihydropterin <=> H2O + Dihydropteroate in the cytosol. 2-amino-4-hydroxy-6-hydroxymethyl-7,8-dihydropteridine:4-aminobenzoate 2-amino-4-hydroxydihydropteridine-6-methenyltransferase (EC 2.5.1.15), encoded by 1590_._349_._peg_._1601 or 1590_._349_._peg_._518.
- ATP + L-Glutamate + Dihydropteroate => ADP + Phosphate + H+ + Dihydrofolate in the cytosol. 7,8-dihydropteroate:L-glutamate ligase (ADP-forming) (EC 6.3.2.12, 6.3.2.17), encoded by (1590_._349_._peg_._1603 or 1590_._349_._peg_._2632) and (1590_._349_._peg_._1603 or 1590_._349_._peg_._2632).
- H2O + GTP => Formamidopyrimidine nucleoside triphosphate in the cytosol. GTP 8,9-hydrolase (EC 3.5.4.16), encoded by 1590_._349_._peg_._1604 or 1590_._349_._peg_._837.
- H2O + Formamidopyrimidine nucleoside triphosphate <=> Formate + H+ + 2,5-Diaminopyrimidine nucleoside triphosphate in the cytosol. formamidopyrimidine nucleoside triphosphate amidohydrolase (EC 3.5.4.16), encoded by 1590_._349_._peg_._1604 or 1590_._349_._peg_._837.
- 2,5-Diaminopyrimidine nucleoside triphosphate <=> 2,5-Diamino-6-(5'-triphosphoryl-3',4'-trihydroxy-2'-oxopentyl)- amino-4-oxopyrimidine in the cytosol. 2,5-Diaminopyrimidine nucleoside triphosphate mutase (EC 3.5.4.16), encoded by 1590_._349_._peg_._1604 or 1590_._349_._peg_._837.
- 2,5-Diamino-6-(5'-triphosphoryl-3',4'-trihydroxy-2'-oxopentyl)- amino-4-oxopyrimidine => H2O + 7,8-Dihydroneopterin 3'-triphosphate in the cytosol. 2-Amino-4-hydroxy-6-(erythro-1,2,3-trihydroxypropyl) dihydropteridine triphosphate hydrolase (EC 3.5.4.16), encoded by 1590_._349_._peg_._1604 or 1590_._349_._peg_._837.
- ATP + L-Glutamate + Tetrahydrofolate => ADP + Phosphate + H+ + THF-L-glutamate in the cytosol. Tetrahydrofolate:L-glutamate gamma-ligase (ADP-forming) (EC 6.3.2.17), encoded by (1590_._349_._peg_._1603 or 1590_._349_._peg_._2632) and (1590_._349_._peg_._1603 or 1590_._349_._peg_._2632).

Genes: 1590_._349_._peg_._1601, 1590_._349_._peg_._518, 1590_._349_._peg_._1606, 1590_._349_._peg_._1604, 1590_._349_._peg_._837, 1590_._349_._peg_._1605, 1590_._349_._peg_._1603, 1590_._349_._peg_._2632